One subsystem of AGORA2 Bacillus cereus VD148, a genome-scale metabolic model of Bacillus cereus VD148, version 2.01: 12 reactions and 10 genes.

1. Cobinamide adenyltransferase, EC 2.5.1.17
   ATP + Cobinamide + H+ <-> Adenosyl cobinamide + triphosphate(5-)  (cytosol)

2. Adenosyl cobinamide kinase, EC 2.7.1.156
   Adenosyl cobinamide + ATP -> Adenosyl cobinamide phosphate + ADP + H+  (cytosol)

3. Adenosyl cobinamide phosphate guanyltransferase, EC 2.7.1.156
   Adenosyl cobinamide phosphate + GTP + H+ -> Adenosine-GDP-cobinamide + Diphosphate  (cytosol)

4. Adenosylcobalamin 5-phosphate synthase, EC 3.1.3.73
   Adenosine-GDP-cobinamide + N1-(alpha-D-ribosyl)-5,6-dimethylbenzimidazole -> Adenosylcobalamin + GMP + H+  (cytosol)

5. precorrin-5 C1-methyltransferase, EC 2.1.1.-
   S-Adenosyl-L-methionine + cobalt-precorrin 5 + H2O -> Acetaldehyde + S-Adenosyl-L-homocysteine + cobalt-precorrin 6 + H+  (cytosol)
   Genes: WP_000428841.1 or IK3_RS21415

6. S adenosyl L methionine precorrin 1 C methyltransferase
   S-Adenosyl-L-methionine + Precorrin 1 <-> S-Adenosyl-L-homocysteine + dihydrosirohydrochlorin  (cytosol)
   Genes: IK3_RS20285 or IK3_RS17070

7. S adenosyl L methionine uroporphyrinogen III C methyltransferase
   S-Adenosyl-L-methionine + Uroporphyrinogen III <-> S-Adenosyl-L-homocysteine + H+ + Precorrin 1  (cytosol)
   Genes: IK3_RS20285 or IK3_RS17070

8. sirohydrochlorin dehydrogenase (NAD), EC 1.3.1.76, 2.1.1.107
   dihydrosirohydrochlorin + NAD+ -> H+ + NADH + sirohydrochlorin  (cytosol)
   Genes: 1053237.3.3509_2.peg or 1053237.3.3511_1.peg or 1053237.3.4172_1.peg or 1053237.3.4174_2.peg

9. sirohydrochlorin ferrochelatase, EC 2.1.1.107, 1.3.1.76, 4.99.1.4
   Fe2+ + sirohydrochlorin -> 3 H+ + Siroheme  (cytosol)

10. Oxygen Independent coproporphyrinogen-III oxidase, EC 1.3.99.22
   2 S-Adenosyl-L-methionine + Coproporphyrinogen III -> 2 CO2 + 2 5-Deoxyadenosine + 2 L-methionine + Protoporphyrinogen IX  (cytosol)
   Genes: IK3_RS22830

11. cob(I)yrinic acid a,c-diamide adenosyltransferase, EC 2.5.1.17
   ATP + Cob(I)yrinate a,c diamide + H+ -> Adenosyl cobyrinate diamide + triphosphate(5-)  (cytosol)
   Genes: 1053237.3.4119_30.peg

12. alpha-ribazole 5-phosphate phosphatase, EC 3.1.3.-
   N1-(5-Phospho-alpha-D-ribosyl)-5,6-dimethylbenzimidazole + H2O -> phosphate + N1-(alpha-D-ribosyl)-5,6-dimethylbenzimidazole  (cytosol)

Genes: WP_000428841.1, IK3_RS21415, IK3_RS22830, 1053237.3.4119_30.peg, IK3_RS20285, IK3_RS17070, 1053237.3.3509_2.peg, 1053237.3.3511_1.peg, 1053237.3.4172_1.peg, 1053237.3.4174_2.peg

Subsystem: Vitamin B12 metabolism